# Lysine degradation - Methanobacterium sp. ERen5
KEGG pathway meer00310
Organism: Methanobacterium sp. ERen5 (Prokaryotes > Archaea > Methanobacteriota > Methanobacterium)
Derived from the reference map by orthology, which does not show that the pathway is active here.
Class: Metabolism > Amino acid metabolism

Reactions
Acetoacetyl-CoA => Acetyl-CoA. 2 Acetyl-CoA <=> CoA + Acetoacetyl-CoA (R00238, EC 2.3.1.9). Catalysed by acetyl-CoA C-acetyltransferase: NKF70_13640.
Enzyme N6-(dihydrolipoyl)lysine => Enzyme N6-(lipoyl)lysine. Enzyme N6-(dihydrolipoyl)lysine + NAD+ <=> Enzyme N6-(lipoyl)lysine + NADH + H+ (R07618, EC 1.8.1.4). Catalysed by dihydrolipoyl dehydrogenase: NKF70_09835.
